One subsystem of iCN718 strain model 470.774, a genome-scale metabolic model of Acinetobacter baumannii strain 470.774: 10 reactions and 7 genes.

1. 1-deoxy-D-xylulose 5-phosphate synthase, EC 2.2.1.7
   Glyceraldehyde 3-phosphate + H+ + Pyruvate => CO2 + 1-deoxy-D-xylulose 5-phosphate  (cytosol)
   Genes: ABAYE0381

2. 1-deoxy-D-xylulose reductoisomerase, EC 1.1.1.267
   1-deoxy-D-xylulose 5-phosphate + H+ + NADPH => 2-C-methyl-D-erythritol 4-phosphate + NADP+  (cytosol)
   Genes: ABAYE1581

3. 2-C-methyl-D-erythritol 4-phosphate cytidylyltransferase, EC 2.7.7.60
   2-C-methyl-D-erythritol 4-phosphate + CTP C9H12N3O14P3 + H+ => 4-(cytidine 5'-diphospho)-2-C-methyl-D-erythritol + Diphosphate  (cytosol)
   Genes: ABAYE1672

4. 2-C-methyl-D-erythritol 2,4-cyclodiphosphate synthase, EC 4.6.1.12
   2-phospho-4-(cytidine 5'-diphospho)-2-C-methyl-D-erythritol => 2-C-methyl-D-erythritol 2,4-cyclodiphosphate + CMP C9H12N3O8P  (cytosol)
   Genes: ABAYE1569

5. 2C-methyl-D-erythritol 2,4 cyclodiphosphate dehydratase
   2-C-methyl-D-erythritol 2,4-cyclodiphosphate + NADH => 1-hydroxy-2-methyl-2-(E)-butenyl 4-diphosphate + H2O + NAD+  (cytosol)
   Genes: ABAYE3263

6. 1-hydroxy-2-methyl-2-(E)-butenyl 4-diphosphate reductase (ipdp), EC 1.17.1.2
   1-hydroxy-2-methyl-2-(E)-butenyl 4-diphosphate + H+ + NADH => H2O + Isopentenyl diphosphate + NAD+  (cytosol)
   Genes: ABAYE0313

7. Dimethylallyltranstransferase, EC 2.5.1.1
   Dimethylallyl diphosphate + Isopentenyl diphosphate => Geranyl diphosphate + Diphosphate  (cytosol)
   Genes: ABAYE0722

8. Geranyltranstransferase, EC 2.5.1.10
   Geranyl diphosphate + Isopentenyl diphosphate => Farnesyl diphosphate + Diphosphate  (cytosol)
   Genes: ABAYE0722

9. Geranylgeranyltranstransferase, EC 2.5.1.81
   Geranylgeranyl diphosphate C20H33O7P2 + Isopentenyl diphosphate => All trans Pentaprenyl diphosphate C25H41O7P2 + Diphosphate  (cytosol)

10. Trans-hexaprenyltranstransferase, EC 2.5.1.-
   All trans Hexaprenyl diphosphate C30H49O7P2 + Isopentenyl diphosphate => All-trans-Heptaprenyl diphosphate + Diphosphate  (cytosol)

Genes: ABAYE0381, ABAYE1581, ABAYE1672, ABAYE1569, ABAYE3263, ABAYE0313, ABAYE0722

Subsystem: Biosynthesis of steroids